Pathway: Biosynthesis of amino acids - Deinococcus radiodurans
KEGG pathway dra01230
Organism: Deinococcus radiodurans (Prokaryotes > Bacteria > Deinococcota > Deinococcus)
Derived from the reference map by orthology, which does not show that the pathway is active here.
Class: Pathway map

This map presents a modular architecture of the biosynthesis pathways of twenty amino acids, which may be viewed as consisting of the core part and its extensions. The core part is the KEGG module for conversion of three-carbon compounds from glyceraldehyde-3P to pyruvate, together with the pathways around serine and glycine. This KEGG module is the most conserved one in the KEGG MODULE database and is found in almost all the completely sequenced genomes. The extensions are the pathways containing the reaction modules RM001, RM033, RM032, and RM002 for biosynthesis of branched-chain amino acids (left) and basic amino acids (bottom), and the pathways for biosynthesis of histidine and aromatic amino acids (top right). It is interesting to note that the so-called essential amino acids that cannot be synthesized in human and other organisms generally appear in these extensions. Furthermore, the bottom extension of basic amino acids appears to be most divergent containing multiple pathways for lysine biosynthesis and multiple gene sets for arginine biosynthesis.

Valine/isoleucine biosynthesis, pyruvate => valine / 2-oxobutanoate => isoleucine (module M00019, complete in this genome)
1. Pyruvate => (S)-2-Acetolactate. (S)-2-Acetolactate + CO2 <=> 2 Pyruvate (R00226, EC 2.2.1.6). Catalysed by acetolactate synthase I/II/III large subunit: DR_1516; acetolactate synthase I/III small subunit: ilvN (DR_1517).
2. (S)-2-Acetolactate <=> 3-Hydroxy-3-methyl-2-oxobutanoic acid (R05071, EC 1.1.1.86). Catalysed by ketol-acid reductoisomerase: DR_1519.
3. 3-Hydroxy-3-methyl-2-oxobutanoic acid => (R)-2,3-Dihydroxy-3-methylbutanoate. (R)-2,3-Dihydroxy-3-methylbutanoate + NADP+ <=> 3-Hydroxy-3-methyl-2-oxobutanoic acid + NADPH + H+ (R04440, EC 1.1.1.86). Catalysed by ketol-acid reductoisomerase: DR_1519.
* Alternative to steps 2-3: (S)-2-Acetolactate => (R)-2,3-Dihydroxy-3-methylbutanoate. (R)-2,3-Dihydroxy-3-methylbutanoate + NADP+ <=> (S)-2-Acetolactate + NADPH + H+ (R04439, EC 1.1.1.86). Catalysed by ketol-acid reductoisomerase: DR_1519.
4. (R)-2,3-Dihydroxy-3-methylbutanoate => 3-Methyl-2-oxobutanoic acid. (R)-2,3-Dihydroxy-3-methylbutanoate <=> 3-Methyl-2-oxobutanoic acid + H2O (R04441, EC 4.2.1.9). Catalysed by dihydroxy-acid dehydratase: DR_1132.
5. 3-Methyl-2-oxobutanoic acid <=> L-Valine. L-Valine + 2-Oxoglutarate <=> 3-Methyl-2-oxobutanoic acid + L-Glutamate (R01214, EC 2.6.1.42). Catalysed by branched-chain amino acid aminotransferase: DR_1626.
6. New starting compound: 2-Oxobutanoate => (S)-2-Aceto-2-hydroxybutanoate. Pyruvate + 2-Oxobutanoate <=> (S)-2-Aceto-2-hydroxybutanoate + CO2 (R08648, EC 2.2.1.6). Catalysed by acetolactate synthase I/II/III large subunit: DR_1516; acetolactate synthase I/III small subunit: ilvN.
7. (S)-2-Aceto-2-hydroxybutanoate <=> (R)-3-Hydroxy-3-methyl-2-oxopentanoate (R05069, EC 1.1.1.86). Catalysed by ketol-acid reductoisomerase: DR_1519.
8. (R)-3-Hydroxy-3-methyl-2-oxopentanoate => (R)-2,3-Dihydroxy-3-methylpentanoate. (R)-2,3-Dihydroxy-3-methylpentanoate + NADP+ <=> (R)-3-Hydroxy-3-methyl-2-oxopentanoate + NADPH + H+ (R05068, EC 1.1.1.86). Catalysed by ketol-acid reductoisomerase: DR_1519.
9. (R)-2,3-Dihydroxy-3-methylpentanoate => (S)-3-Methyl-2-oxopentanoic acid. (R)-2,3-Dihydroxy-3-methylpentanoate <=> (S)-3-Methyl-2-oxopentanoic acid + H2O (R05070, EC 4.2.1.9). Catalysed by dihydroxy-acid dehydratase: DR_1132.
10. (S)-3-Methyl-2-oxopentanoic acid <=> L-Isoleucine. L-Isoleucine + 2-Oxoglutarate <=> (S)-3-Methyl-2-oxopentanoic acid + L-Glutamate (R02199, EC 2.6.1.42). Catalysed by branched-chain amino acid aminotransferase: DR_1626.

Histidine biosynthesis, PRPP => histidine (module M00026, complete in this genome)
1. 5-Phospho-alpha-D-ribose 1-diphosphate => 1-(5-Phospho-D-ribosyl)-ATP. 1-(5-Phospho-D-ribosyl)-ATP + Diphosphate <=> ATP + 5-Phospho-alpha-D-ribose 1-diphosphate (R01071, EC 2.4.2.17). Catalysed by ATP phosphoribosyltransferase: hisG (DR_1445); ATP phosphoribosyltransferase regulatory subunit: hisZ (DR_1444).
2. 1-(5-Phospho-D-ribosyl)-ATP => Phosphoribosyl-AMP. 1-(5-Phospho-D-ribosyl)-ATP + H2O <=> Phosphoribosyl-AMP + Diphosphate (R04035, EC 3.6.1.31). Catalysed by phosphoribosyl-AMP cyclohydrolase / phosphoribosyl-ATP pyrophosphohydrolase: DR_0733.
3. Phosphoribosyl-AMP => 5-(5-Phospho-D-ribosylaminoformimino)-1-(5-phosphoribosyl)-imidazole-4-carboxamide. Phosphoribosyl-AMP + H2O <=> 5-(5-Phospho-D-ribosylaminoformimino)-1-(5-phosphoribosyl)-imidazole-4-carboxamide (R04037, EC 3.5.4.19). Catalysed by phosphoribosyl-AMP cyclohydrolase / phosphoribosyl-ATP pyrophosphohydrolase: DR_0733.
4. 5-(5-Phospho-D-ribosylaminoformimino)-1-(5-phosphoribosyl)-imidazole-4-carboxamide <=> N-(5'-Phospho-D-1'-ribulosylformimino)-5-amino-1-(5''-phospho-D-ribosyl)-4-imidazolecarboxamide (R04640, EC 5.3.1.16). Catalysed by phosphoribosylformimino-5-aminoimidazole carboxamide ribotide isomerase: DR_2495.
5. N-(5'-Phospho-D-1'-ribulosylformimino)-5-amino-1-(5''-phospho-D-ribosyl)-4-imidazolecarboxamide => D-erythro-1-(Imidazol-4-yl)glycerol 3-phosphate. N-(5'-Phospho-D-1'-ribulosylformimino)-5-amino-1-(5''-phospho-D-ribosyl)-4-imidazolecarboxamide + L-Glutamine <=> D-erythro-1-(Imidazol-4-yl)glycerol 3-phosphate + 1-(5'-Phosphoribosyl)-5-amino-4-imidazolecarboxamide + L-Glutamate (R04558, EC 4.3.2.10). Catalysed by imidazole glycerol-phosphate synthase subunit HisF: DR_0732; imidazole glycerol-phosphate synthase subunit HisH: hisH (DR_0426).
6. D-erythro-1-(Imidazol-4-yl)glycerol 3-phosphate => 3-(Imidazol-4-yl)-2-oxopropyl phosphate. D-erythro-1-(Imidazol-4-yl)glycerol 3-phosphate <=> 3-(Imidazol-4-yl)-2-oxopropyl phosphate + H2O (R03457, EC 4.2.1.19). Catalysed by imidazoleglycerol-phosphate dehydratase: DR_0424.
7. 3-(Imidazol-4-yl)-2-oxopropyl phosphate => L-Histidinol phosphate. L-Histidinol phosphate + 2-Oxoglutarate <=> 3-(Imidazol-4-yl)-2-oxopropyl phosphate + L-Glutamate (R03243, EC 2.6.1.9). Catalysed by histidinol-phosphate aminotransferase: DR_2461, DR_B0011.
8. L-Histidinol phosphate => L-Histidinol. L-Histidinol phosphate + H2O <=> L-Histidinol + Orthophosphate (R03013, EC 3.1.3.15). Catalysed by histidinol-phosphatase (PHP family): DR_0470.
9. L-Histidinol => L-Histidinal. L-Histidinol + NAD+ <=> L-Histidinal + NADH + H+ (R03012, EC 1.1.1.23). Catalysed by histidinol dehydrogenase: DR_2140.
10. L-Histidinal => L-Histidine. L-Histidinal + H2O + NAD+ <=> L-Histidine + NADH + H+ (R01163, EC 1.1.1.23). Catalysed by histidinol dehydrogenase: DR_2140.

Shikimate pathway, phosphoenolpyruvate + erythrose-4P => chorismate (module M00022, complete in this genome)
1. Phosphoenolpyruvate + D-Erythrose 4-phosphate => 2-Dehydro-3-deoxy-D-arabino-heptonate 7-phosphate. Phosphoenolpyruvate + D-Erythrose 4-phosphate + H2O <=> 2-Dehydro-3-deoxy-D-arabino-heptonate 7-phosphate + Orthophosphate (R01826, EC 2.5.1.54). Catalysed by 3-deoxy-7-phosphoheptulonate synthase: DR_1817; 3-deoxy-7-phosphoheptulonate synthase / chorismate mutase: DR_1001.
2. 2-Dehydro-3-deoxy-D-arabino-heptonate 7-phosphate => 3-Dehydroquinate. 2-Dehydro-3-deoxy-D-arabino-heptonate 7-phosphate <=> 3-Dehydroquinate + Orthophosphate (R03083, EC 4.2.3.4). Catalysed by 3-dehydroquinate synthase: DR_0777.
3. 3-Dehydroquinate => 3-Dehydroshikimate. 3-Dehydroquinate <=> 3-Dehydroshikimate + H2O (R03084, EC 4.2.1.10). Catalysed by 3-dehydroquinate dehydratase II: DR_0778.
4. 3-Dehydroshikimate => Shikimate. Shikimate + NADP+ <=> 3-Dehydroshikimate + NADPH + H+ (R02413, EC 1.1.1.25). Catalysed by shikimate dehydrogenase: DR_0077.
5. Shikimate => Shikimate 3-phosphate. ATP + Shikimate <=> ADP + Shikimate 3-phosphate (R02412, EC 2.7.1.71). Catalysed by shikimate kinase: DR_0776.
6. Shikimate 3-phosphate => 5-O-(1-Carboxyvinyl)-3-phosphoshikimate. Phosphoenolpyruvate + Shikimate 3-phosphate <=> Orthophosphate + 5-O-(1-Carboxyvinyl)-3-phosphoshikimate (R03460, EC 2.5.1.19). Catalysed by 3-phosphoshikimate 1-carboxyvinyltransferase: DR_1096.
7. 5-O-(1-Carboxyvinyl)-3-phosphoshikimate => Chorismate. 5-O-(1-Carboxyvinyl)-3-phosphoshikimate <=> Chorismate + Orthophosphate (R01714, EC 4.2.3.5). Catalysed by chorismate synthase: DR_0775.

Tryptophan biosynthesis, chorismate => tryptophan (module M00023, complete in this genome)
1. Chorismate => Anthranilate. Chorismate + Ammonia <=> Anthranilate + Pyruvate + H2O (R00985, EC 4.1.3.27). Catalysed by anthranilate synthase component I: DR_1791; anthranilate synthase component II: DR_1766. Alternatively: Chorismate + L-Glutamine <=> Anthranilate + Pyruvate + L-Glutamate (R00986, EC 4.1.3.27). Catalysed by anthranilate synthase component I: DR_1791; anthranilate synthase component II: DR_1766.
2. Anthranilate => N-(5-Phospho-D-ribosyl)anthranilate. N-(5-Phospho-D-ribosyl)anthranilate + Diphosphate <=> Anthranilate + 5-Phospho-alpha-D-ribose 1-diphosphate (R01073, EC 2.4.2.18). Catalysed by anthranilate phosphoribosyltransferase: trpD (DR_1767).
3. N-(5-Phospho-D-ribosyl)anthranilate <=> 1-(2-Carboxyphenylamino)-1-deoxy-D-ribulose 5-phosphate (R03509, EC 5.3.1.24). Catalysed by phosphoribosylanthranilate isomerase: DR_0123.
4. 1-(2-Carboxyphenylamino)-1-deoxy-D-ribulose 5-phosphate => Indoleglycerol phosphate. 1-(2-Carboxyphenylamino)-1-deoxy-D-ribulose 5-phosphate <=> Indoleglycerol phosphate + CO2 + H2O (R03508, EC 4.1.1.48). Catalysed by indole-3-glycerol phosphate synthase: trpC (DR_1426).
5. Indoleglycerol phosphate => L-Tryptophan. L-Serine + Indoleglycerol phosphate <=> L-Tryptophan + D-Glyceraldehyde 3-phosphate + H2O (R02722, EC 4.2.1.20). Catalysed by tryptophan synthase alpha chain: trpA (DR_0942); tryptophan synthase beta chain: DR_0941.

Glycolysis, core module involving three-carbon compounds (module M00002, complete in this genome)
1. Glycerone phosphate <=> D-Glyceraldehyde 3-phosphate. D-Glyceraldehyde 3-phosphate <=> Glycerone phosphate (R01015, EC 5.3.1.1). Catalysed by triosephosphate isomerase (TIM): tpiA (DR_1339).
2. D-Glyceraldehyde 3-phosphate <=> 3-Phospho-D-glyceroyl phosphate. D-Glyceraldehyde 3-phosphate + Orthophosphate + NAD+ <=> 3-Phospho-D-glyceroyl phosphate + NADH + H+ (R01061, EC 1.2.1.12). Catalysed by glyceraldehyde 3-phosphate dehydrogenase (phosphorylating): DR_1343.
3. 3-Phospho-D-glyceroyl phosphate <=> 3-Phospho-D-glycerate. ATP + 3-Phospho-D-glycerate <=> ADP + 3-Phospho-D-glyceroyl phosphate (R01512, EC 2.7.2.3). Catalysed by phosphoglycerate kinase: pgk (DR_1342).
4. 3-Phospho-D-glycerate <=> 2-Phospho-D-glycerate. 2-Phospho-D-glycerate <=> 3-Phospho-D-glycerate (R01518, EC 5.4.2.11, 5.4.2.12). Catalysed by 2,3-bisphosphoglycerate-dependent phosphoglycerate mutase: DR_0602, DR_2564; 2,3-bisphosphoglycerate-independent phosphoglycerate mutase: DR_2227.
5. 2-Phospho-D-glycerate <=> Phosphoenolpyruvate. 2-Phospho-D-glycerate <=> Phosphoenolpyruvate + H2O (R00658, EC 4.2.1.11). Catalysed by enolase 1/2/3: eno (DR_2637).
6. Phosphoenolpyruvate => Pyruvate. ATP + Pyruvate <=> ADP + Phosphoenolpyruvate (R00200, EC 2.7.1.40). Catalysed by pyruvate kinase: DR_2635.

Threonine biosynthesis, aspartate => homoserine => threonine (module M00018, complete in this genome)
1. L-Aspartate => 4-Phospho-L-aspartate. ATP + L-Aspartate <=> ADP + 4-Phospho-L-aspartate (R00480, EC 2.7.2.4). Catalysed by aspartate kinase: DR_1365.
2. 4-Phospho-L-aspartate => L-Aspartate 4-semialdehyde. L-Aspartate 4-semialdehyde + Orthophosphate + NADP+ <=> 4-Phospho-L-aspartate + NADPH + H+ (R02291, EC 1.2.1.11). Catalysed by aspartate-semialdehyde dehydrogenase: DR_2008.
3. L-Aspartate 4-semialdehyde => L-Homoserine. L-Homoserine + NAD+ <=> L-Aspartate 4-semialdehyde + NADH + H+ (R01773, EC 1.1.1.3). Catalysed by homoserine dehydrogenase: DR_1278. Alternatively: L-Homoserine + NADP+ <=> L-Aspartate 4-semialdehyde + NADPH + H+ (R01775, EC 1.1.1.3). Catalysed by homoserine dehydrogenase: DR_1278.
4. L-Homoserine => O-Phospho-L-homoserine. ATP + L-Homoserine <=> ADP + O-Phospho-L-homoserine (R01771, EC 2.7.1.39). Catalysed by homoserine kinase: DR_2390.
5. O-Phospho-L-homoserine => L-Threonine. O-Phospho-L-homoserine + H2O <=> L-Threonine + Orthophosphate (R01466, EC 4.2.3.1). Catalysed by threonine synthase: DR_A0360.

Lysine biosynthesis, 2-oxoglutarate => 2-oxoadipate (module M00433, complete in this genome)
1. 2-Oxoglutarate + Acetyl-CoA => (R)-2-Hydroxybutane-1,2,4-tricarboxylate. Acetyl-CoA + H2O + 2-Oxoglutarate <=> (R)-2-Hydroxybutane-1,2,4-tricarboxylate + CoA (R00271, EC 2.3.3.14). Catalysed by homocitrate synthase: DR_1238.
2. (R)-2-Hydroxybutane-1,2,4-tricarboxylate => (Z)-But-1-ene-1,2,4-tricarboxylate. (R)-2-Hydroxybutane-1,2,4-tricarboxylate <=> (Z)-But-1-ene-1,2,4-tricarboxylate + H2O (R03444, EC 4.2.1.114). Catalysed by methanogen homoaconitase large subunit: DR_1610; methanogen homoaconitase small subunit: leuD (DR_1614).
3. (Z)-But-1-ene-1,2,4-tricarboxylate => Homoisocitrate. Homoisocitrate <=> (Z)-But-1-ene-1,2,4-tricarboxylate + H2O (R04371, EC 4.2.1.114). Catalysed by methanogen homoaconitase large subunit: DR_1610; methanogen homoaconitase small subunit: leuD.
* Alternative to steps 2-3: (R)-2-Hydroxybutane-1,2,4-tricarboxylate <=> Homoisocitrate (R09720, EC 4.2.1.114). Catalysed by methanogen homoaconitase large subunit: DR_1610; methanogen homoaconitase small subunit: leuD.
4. Homoisocitrate => 2-Oxoadipate. Homoisocitrate + NAD+ <=> 2-Oxoadipate + CO2 + NADH + H+ (R01934, EC 1.1.1.87). Catalysed by homoisocitrate dehydrogenase: DR_1674.

Pentose phosphate pathway, non-oxidative phase, fructose-6P => ribose-5P (module M00007, complete in this genome)
1. D-Fructose 6-phosphate + D-Glyceraldehyde 3-phosphate <=> D-Erythrose 4-phosphate + D-Xylulose 5-phosphate (R01067, EC 2.2.1.1). Catalysed by transketolase: DR_2256.
2. D-Erythrose 4-phosphate + D-Fructose 6-phosphate <=> Sedoheptulose 7-phosphate + D-Glyceraldehyde 3-phosphate. Sedoheptulose 7-phosphate + D-Glyceraldehyde 3-phosphate <=> D-Erythrose 4-phosphate + D-Fructose 6-phosphate (R08575, EC 2.2.1.2). Catalysed by transaldolase: DR_1337.
3. Sedoheptulose 7-phosphate + D-Glyceraldehyde 3-phosphate <=> D-Ribose 5-phosphate + D-Xylulose 5-phosphate (R01641, EC 2.2.1.1). Catalysed by transketolase: DR_2256.
4. D-Xylulose 5-phosphate <=> D-Ribulose 5-phosphate. D-Ribulose 5-phosphate <=> D-Xylulose 5-phosphate (R01529, EC 5.1.3.1). Catalysed by ribulose-phosphate 3-epimerase: DR_1401.
5. D-Ribulose 5-phosphate <=> D-Ribose 5-phosphate. D-Ribose 5-phosphate <=> D-Ribulose 5-phosphate (R01056, EC 5.3.1.6). Catalysed by ribose 5-phosphate isomerase A: DR_0845.

Citrate cycle, first carbon oxidation, oxaloacetate => 2-oxoglutarate (module M00010, complete in this genome)
1. Oxaloacetate + Acetyl-CoA => Citrate. Citrate + CoA <=> Acetyl-CoA + H2O + Oxaloacetate (R00351, EC 2.3.3.1, 2.3.3.5). Catalysed by citrate synthase: DR_0757.
2. Citrate => Isocitrate. Citrate <=> cis-Aconitate + H2O (R01325, EC 4.2.1.3). Catalysed by aconitate hydratase: DR_1720. Then: Isocitrate <=> cis-Aconitate + H2O (R01900, EC 4.2.1.3). Catalysed by aconitate hydratase: DR_1720. Alternatively: Citrate <=> Isocitrate (R01324, EC 4.2.1.3). Catalysed by aconitate hydratase: DR_1720.
3. Isocitrate => 2-Oxoglutarate. Isocitrate + NADP+ <=> Oxalosuccinate + NADPH + H+ (R01899, EC 1.1.1.42). Catalysed by isocitrate dehydrogenase: DR_1540. Then: Oxalosuccinate <=> 2-Oxoglutarate + CO2 (R00268, EC 1.1.1.42). Catalysed by isocitrate dehydrogenase: DR_1540. Alternatively: Isocitrate + NADP+ <=> 2-Oxoglutarate + CO2 + NADPH + H+ (R00267, EC 1.1.1.42). Catalysed by isocitrate dehydrogenase: DR_1540.

Proline biosynthesis, glutamate => proline (module M00015, complete in this genome)
1. L-Glutamate => L-Glutamyl 5-phosphate. ATP + L-Glutamate <=> ADP + L-Glutamyl 5-phosphate (R00239, EC 2.7.2.11). Catalysed by glutamate 5-kinase: DR_1827.
2. L-Glutamyl 5-phosphate => L-Glutamate 5-semialdehyde. L-Glutamate 5-semialdehyde + Orthophosphate + NADP+ <=> L-Glutamyl 5-phosphate + NADPH + H+ (R03313, EC 1.2.1.41). Catalysed by glutamate-5-semialdehyde dehydrogenase: proA (DR_1826).
3. L-Glutamate 5-semialdehyde => (S)-1-Pyrroline-5-carboxylate. L-Glutamate 5-semialdehyde <=> (S)-1-Pyrroline-5-carboxylate + H2O (R03314). Non-enzymatic.
4. (S)-1-Pyrroline-5-carboxylate => L-Proline. L-Proline + NADP+ <=> (S)-1-Pyrroline-5-carboxylate + NADPH + H+ (R01251, EC 1.5.1.2). Catalysed by pyrroline-5-carboxylate reductase: DR_1522.

Arginine biosynthesis, ornithine => arginine (module M00844, complete in this genome)
1. Carbamoyl phosphate + L-Ornithine => L-Citrulline. Carbamoyl phosphate + L-Ornithine <=> Orthophosphate + L-Citrulline (R01398, EC 2.1.3.3). Catalysed by ornithine carbamoyltransferase: DR_0080.
2. L-Citrulline + L-Aspartate => N-(L-Arginino)succinate. ATP + L-Citrulline + L-Aspartate <=> AMP + Diphosphate + N-(L-Arginino)succinate (R01954, EC 6.3.4.5). Catalysed by argininosuccinate synthase: DR_0674.
3. N-(L-Arginino)succinate => L-Arginine + Fumarate. N-(L-Arginino)succinate <=> Fumarate + L-Arginine (R01086, EC 4.3.2.1). Catalysed by argininosuccinate lyase: DR_0678.

Methionine biosynthesis, aspartate => homoserine => methionine (module M00017, partly present)
1. L-Aspartate => 4-Phospho-L-aspartate. Reaction R00480 (DR_1365), as in step 1 of module M00018.
2. 4-Phospho-L-aspartate => L-Aspartate 4-semialdehyde. Reaction R02291 (DR_2008), as in step 2 of module M00018.
3. L-Aspartate 4-semialdehyde => L-Homoserine. Reaction R01773 (DR_1278), as in step 3 of module M00018. Alternatively: Reaction R01775 (DR_1278), as in step 3 of module M00018.
4. L-Homoserine => O-Succinyl-L-homoserine. Succinyl-CoA + L-Homoserine <=> CoA + O-Succinyl-L-homoserine (R01777, EC 2.3.1.46). Catalysed by homoserine O-acetyltransferase/O-succinyltransferase: DR_0872.
5. O-Succinyl-L-homoserine => L-Cystathionine. Reaction R03260. No gene is listed for this step.
6. From the product of step 3: L-Homoserine => O-Phospho-L-homoserine. Reaction R01771 (DR_2390), as in step 4 of module M00018.
7. O-Phospho-L-homoserine => L-Cystathionine. Reaction R13363. No gene is listed for this step.
8. L-Cystathionine => L-Homocysteine. L-Cystathionine + H2O <=> L-Homocysteine + Ammonia + Pyruvate (R01286, EC 4.4.1.13). Catalysed by cysteine-S-conjugate beta-lyase: DR_1452.
9. L-Homocysteine => L-Methionine. 5-Methyltetrahydrofolate + L-Homocysteine <=> Tetrahydrofolate + L-Methionine (R00946, EC 2.1.1.13). Catalysed by 5-methyltetrahydrofolate--homocysteine methyltransferase: metH (DR_0966).

Lysine biosynthesis, mediated by LysW, 2-aminoadipate => lysine (module M00031, partly present)
1. L-2-Aminoadipate => LysW-gamma-L-alpha-aminoadipate. L-2-Aminoadipate + alpha-Aminoadipate carrier protein LysW + ATP <=> LysW-gamma-L-alpha-aminoadipate + ADP + Orthophosphate (R09775, EC 6.3.2.43). Catalysed by [lysine-biosynthesis-protein LysW]---L-2-aminoadipate ligase: DR_2194.
2. LysW-gamma-L-alpha-aminoadipate => LysW-gamma-L-alpha-aminoadipyl 6-phosphate. LysW-gamma-L-alpha-aminoadipate + ATP <=> LysW-gamma-L-alpha-aminoadipyl 6-phosphate + ADP (R09776, EC 2.7.2.17). Catalysed by [amino group carrier protein]-L-2-aminoadipate/L-glutamate 6-kinase: DR_1420.
3. LysW-gamma-L-alpha-aminoadipyl 6-phosphate => LysW-gamma-L-alpha-aminoadipate 6-semialdehyde. LysW-gamma-L-alpha-aminoadipyl 6-phosphate + NADPH + H+ <=> LysW-gamma-L-alpha-aminoadipate 6-semialdehyde + NADP+ + Orthophosphate (R09777, EC 1.2.1.103). Catalysed by [amino group carrier protein]-6-phospho-L-2-aminoadipate/5-phospho-L-glutamate reductase: argC (DR_0963).
4. LysW-gamma-L-alpha-aminoadipate 6-semialdehyde => LysW-gamma-L-lysine. LysW-gamma-L-alpha-aminoadipate 6-semialdehyde + L-Glutamate <=> LysW-gamma-L-lysine + 2-Oxoglutarate (R09778, EC 2.6.1.118). Catalysed by [amino-group carrier protein]-gamma-(L-lysyl/L-ornithyl)-L-glutamate aminotransferase: DR_0794.
5. LysW-gamma-L-lysine => L-Lysine. LysW-gamma-L-lysine + H2O <=> L-Lysine + alpha-Aminoadipate carrier protein LysW (R09779, EC 3.5.1.130). Catalysed by [amino group carrier protein]-lysine/ornithine hydrolase: DR_1413.

Ornithine biosynthesis, glutamate => ornithine (module M00028, partly present)
1. L-Glutamate => N-Acetyl-L-glutamate. Acetyl-CoA + L-Glutamate <=> CoA + N-Acetyl-L-glutamate (R00259, EC 2.3.1.1). Catalysed by amino-acid N-acetyltransferase: DR_0683; glutamate N-acetyltransferase / amino-acid N-acetyltransferase: argJ (DR_1704).
2. N-Acetyl-L-glutamate => N-Acetyl-L-glutamate 5-phosphate. ATP + N-Acetyl-L-glutamate <=> ADP + N-Acetyl-L-glutamate 5-phosphate (R02649, EC 2.7.2.8). Catalysed by acetylglutamate kinase: DR_2442.
3. N-Acetyl-L-glutamate 5-phosphate => N-Acetyl-L-glutamate 5-semialdehyde. N-Acetyl-L-glutamate 5-semialdehyde + Orthophosphate + NADP+ <=> N-Acetyl-L-glutamate 5-phosphate + NADPH + H+ (R03443, EC 1.2.1.38). Catalysed by N-acetyl-gamma-glutamyl-phosphate reductase: DR_0078.
4. N-Acetyl-L-glutamate 5-semialdehyde => N-Acetylornithine. Reaction R02283. No gene is listed for this step.
5. N-Acetylornithine => L-Ornithine. N-Acetylornithine + L-Glutamate <=> L-Ornithine + N-Acetyl-L-glutamate (R02282, EC 2.3.1.35). Catalysed by glutamate N-acetyltransferase / amino-acid N-acetyltransferase: argJ.

Ornithine biosynthesis, mediated by LysW, glutamate => ornithine (module M00763, partly present)
1. L-Glutamate => LysW-L-glutamate. Reaction R10929. No gene is listed for this step.
2. LysW-L-glutamate => LysW-L-glutamyl 5-phosphate. LysW-L-glutamate + ATP <=> LysW-L-glutamyl 5-phosphate + ADP (R10930, EC 2.7.2.19). Catalysed by [amino group carrier protein]-L-2-aminoadipate/L-glutamate 6-kinase: DR_1420.
3. LysW-L-glutamyl 5-phosphate => LysW-L-glutamate 5-semialdehyde. LysW-L-glutamyl 5-phosphate + NADPH + H+ <=> LysW-L-glutamate 5-semialdehyde + NADP+ + Orthophosphate (R10931, EC 1.2.1.106). Catalysed by [amino group carrier protein]-6-phospho-L-2-aminoadipate/5-phospho-L-glutamate reductase: argC.
4. LysW-L-glutamate 5-semialdehyde => LysW-L-ornithine. LysW-L-glutamate 5-semialdehyde + L-Glutamate <=> LysW-L-ornithine + 2-Oxoglutarate (R10932, EC 2.6.1.-). Catalysed by [amino-group carrier protein]-gamma-(L-lysyl/L-ornithyl)-L-glutamate aminotransferase: DR_0794.
5. LysW-L-ornithine => L-Ornithine. LysW-L-ornithine + H2O <=> L-Ornithine + alpha-Aminoadipate carrier protein LysW (R10933, EC 3.5.1.132). Catalysed by [amino group carrier protein]-lysine/ornithine hydrolase: DR_1413.

Isoleucine biosynthesis, pyruvate => 2-oxobutanoate (module M00535, partly present)
1. Pyruvate => (R)-2-Methylmalate. Reaction R07399. No gene is listed for this step.
2. (R)-2-Methylmalate => 2-Methylmaleate. (R)-2-Methylmalate <=> 2-Methylmaleate + H2O (R03896, EC 4.2.1.35). Catalysed by 3-isopropylmalate/(R)-2-methylmalate dehydratase large subunit: DR_1778; 3-isopropylmalate/(R)-2-methylmalate dehydratase small subunit: leuD (DR_1784).
3. 2-Methylmaleate => D-erythro-3-Methylmalate. 2-Methylmaleate + H2O <=> D-erythro-3-Methylmalate (R03898, EC 4.2.1.35). Catalysed by 3-isopropylmalate/(R)-2-methylmalate dehydratase large subunit: DR_1778; 3-isopropylmalate/(R)-2-methylmalate dehydratase small subunit: leuD.
4. D-erythro-3-Methylmalate => 2-Oxobutanoate. 2-Oxobutanoate + CO2 + NADH + H+ <=> D-erythro-3-Methylmalate + NAD+ (R00994, EC 1.1.1.85). Catalysed by 3-isopropylmalate dehydrogenase: DR_1785.

Cysteine biosynthesis, methionine => cysteine (module M00609, partly present)
1. L-Methionine => S-Adenosyl-L-methionine. Orthophosphate + Diphosphate + S-Adenosyl-L-methionine <=> ATP + L-Methionine + H2O (R00177, EC 2.5.1.6). Catalysed by S-adenosylmethionine synthetase: DR_0640.
2. S-Adenosyl-L-methionine => S-Adenosyl-L-homocysteine. Reaction R10404. No gene is listed for this step.
3. S-Adenosyl-L-homocysteine => S-Ribosyl-L-homocysteine. S-Adenosyl-L-homocysteine + H2O <=> S-Ribosyl-L-homocysteine + Adenine (R00194, EC 3.2.2.9). Catalysed by adenosylhomocysteine nucleosidase: DR_1451.
4. S-Ribosyl-L-homocysteine => L-Homocysteine. S-Ribosyl-L-homocysteine <=> (S)-4,5-Dihydroxypentane-2,3-dione + L-Homocysteine (R01291, EC 4.4.1.21). Catalysed by S-ribosylhomocysteine lyase: DR_2387.
5. L-Homocysteine => L-Cystathionine. Reaction R10305. No gene is listed for this step.
6. L-Cystathionine => L-Cysteine. Reaction R01001. No gene is listed for this step.

Formaldehyde assimilation, ribulose monophosphate pathway (module M00345, partly present)
1. D-Ribulose 5-phosphate + Formaldehyde <=> D-arabino-Hex-3-ulose 6-phosphate. Reaction R05338. No gene is listed for this step.
2. D-arabino-Hex-3-ulose 6-phosphate <=> D-Fructose 6-phosphate. Reaction R05339. No gene is listed for this step.
3. D-Fructose 6-phosphate <=> D-Fructose 1,6-bisphosphate. ATP + D-Fructose 6-phosphate <=> ADP + D-Fructose 1,6-bisphosphate (R00756, EC 2.7.1.11). Catalysed by 6-phosphofructokinase 1: pfkA (DR_0635).
4. D-Fructose 1,6-bisphosphate <=> D-Glyceraldehyde 3-phosphate. D-Fructose 1,6-bisphosphate <=> Glycerone phosphate + D-Glyceraldehyde 3-phosphate (R01068, EC 4.1.2.13). Catalysed by fructose-bisphosphate aldolase, class II: DR_1589.

Further reactions
* meso-2,6-Diaminoheptanedioate => L-Lysine. meso-2,6-Diaminoheptanedioate <=> L-Lysine + CO2 (R00451, EC 4.1.1.20). Catalysed by diaminopimelate decarboxylase: DR_1758.
* N-Succinyl-2-L-amino-6-oxoheptanedioate => N-Succinyl-LL-2,6-diaminoheptanedioate. N-Succinyl-LL-2,6-diaminoheptanedioate + 2-Oxoglutarate <=> N-Succinyl-2-L-amino-6-oxoheptanedioate + L-Glutamate (R04475, EC 2.6.1.17). Catalysed by N-succinyldiaminopimelate aminotransferase: DR_0671.
* L-Threonine => 2-Oxobutanoate. L-Threonine <=> 2-Oxobutanoate + Ammonia (R00996, EC 4.3.1.19). Catalysed by threonine dehydratase: DR_0567.
* L-Arginine => L-Ornithine + Urea. L-Arginine + H2O <=> L-Ornithine + Urea (R00551, EC 3.5.3.1). Catalysed by arginase: DR_0651.
* 3-Phospho-D-glycerate <=> 3-Phosphonooxypyruvate. 3-Phospho-D-glycerate + NAD+ <=> 3-Phosphonooxypyruvate + NADH + H+ (R01513, EC 1.1.1.95). Catalysed by D-3-phosphoglycerate dehydrogenase / 2-oxoglutarate reductase: DR_1291.
* Chorismate <=> Prephenate (R01715, EC 5.4.99.5). Catalysed by 3-deoxy-7-phosphoheptulonate synthase / chorismate mutase: DR_1001.
* Prephenate => Phenylpyruvate. Prephenate <=> Phenylpyruvate + H2O + CO2 (R01373, EC 4.2.1.51). Catalysed by prephenate dehydratase: DR_1147.
* Phenylpyruvate => L-Phenylalanine. L-Phenylalanine + 2-Oxoglutarate <=> Phenylpyruvate + L-Glutamate (R00694, EC 2.6.1.1, 2.6.1.9). Catalysed by aspartate aminotransferase: DR_0623; histidinol-phosphate aminotransferase: DR_2461, DR_B0011.
* Prephenate => 3-(4-Hydroxyphenyl)pyruvate. Prephenate + NAD+ <=> 3-(4-Hydroxyphenyl)pyruvate + CO2 + NADH + H+ (R01728, EC 1.3.1.12). Catalysed by prephenate dehydrogenase: DR_1122.
* 3-(4-Hydroxyphenyl)pyruvate => L-Tyrosine. L-Tyrosine + 2-Oxoglutarate <=> 3-(4-Hydroxyphenyl)pyruvate + L-Glutamate (R00734, EC 2.6.1.1, 2.6.1.9). Catalysed by aspartate aminotransferase: DR_0623; histidinol-phosphate aminotransferase: DR_2461, DR_B0011.
* L-Arogenate => L-Phenylalanine. L-Arogenate <=> L-Phenylalanine + H2O + CO2 (R00691, EC 4.2.1.51). Catalysed by prephenate dehydratase: DR_1147.
* O-Acetyl-L-serine + Hydrogen sulfide => L-Cysteine. O-Acetyl-L-serine + Hydrogen sulfide <=> L-Cysteine + Acetate (R00897, EC 2.5.1.47). Catalysed by cysteine synthase: DR_0789.
* D-Ribose 5-phosphate => 5-Phospho-alpha-D-ribose 1-diphosphate. ATP + D-Ribose 5-phosphate <=> AMP + 5-Phospho-alpha-D-ribose 1-diphosphate (R01049, EC 2.7.6.1). Catalysed by ribose-phosphate pyrophosphokinase: DR_1456.
* 3-Methyl-2-oxobutanoic acid => alpha-Isopropylmalate. alpha-Isopropylmalate + CoA <=> Acetyl-CoA + 3-Methyl-2-oxobutanoic acid + H2O (R01213, EC 2.3.3.13). Catalysed by 2-isopropylmalate synthase: DR_1482.
* alpha-Isopropylmalate => (2R,3S)-3-Isopropylmalate. (2R,3S)-3-Isopropylmalate <=> alpha-Isopropylmalate (R10170, EC 4.2.1.33). Catalysed by 3-isopropylmalate/(R)-2-methylmalate dehydratase large subunit: DR_1778; 3-isopropylmalate/(R)-2-methylmalate dehydratase small subunit: leuD.
* (2R,3S)-3-Isopropylmalate => 4-Methyl-2-oxopentanoate. (2R,3S)-3-Isopropylmalate + NAD+ <=> 4-Methyl-2-oxopentanoate + CO2 + NADH + H+ (R10052, EC 1.1.1.85). Catalysed by 3-isopropylmalate dehydrogenase: DR_1785.
* L-Aspartate <=> Oxaloacetate. L-Aspartate + 2-Oxoglutarate <=> Oxaloacetate + L-Glutamate (R00355, EC 2.6.1.1). Catalysed by aspartate aminotransferase: DR_0623.
* L-Glutamate => L-Glutamine. ATP + L-Glutamate + Ammonia <=> ADP + Orthophosphate + L-Glutamine (R00253, EC 6.3.1.2). Catalysed by glutamine synthetase: DR_0451, DR_2033.
* L-Glutamine => L-Glutamate. 2 L-Glutamate + NADP+ <=> L-Glutamine + 2-Oxoglutarate + NADPH + H+ (R00114, EC 1.4.1.13). Catalysed by glutamate synthase (NADPH) large chain: DR_0183; glutamate synthase (NADPH) small chain: gltD (DR_0182).
* L-Threonine <=> Glycine. L-Threonine <=> Glycine + Acetaldehyde (R00751, EC 4.1.2.48). Catalysed by threonine aldolase: DR_1313.
* Glycine <=> L-Serine. 5,10-Methylenetetrahydrofolate + Glycine + H2O <=> Tetrahydrofolate + L-Serine (R00945, EC 2.1.2.1). Catalysed by glycine hydroxymethyltransferase: glyA (DR_0038).
* L-Serine => Pyruvate. L-Serine <=> Pyruvate + Ammonia (R00220, EC 4.3.1.17, 4.3.1.19). Catalysed by L-serine dehydratase: DR_0377, DR_0497; threonine dehydratase: DR_0567.
* (S)-1-Pyrroline-5-carboxylate => L-Proline. L-Proline + NAD+ <=> (S)-1-Pyrroline-5-carboxylate + NADH + H+ (R01248, EC 1.5.1.2). Catalysed by pyrroline-5-carboxylate reductase: DR_1522.
* O-Phospho-L-serine => L-Cysteine. O-Phospho-L-serine + Hydrogen sulfide <=> L-Cysteine + Orthophosphate (R07274, EC 2.5.1.47). Catalysed by cysteine synthase: DR_0789.
* L-Histidinol => L-Histidine. L-Histidinol + 2 NAD+ + H2O <=> L-Histidine + 2 NADH + 2 H+ (R01158, EC 1.1.1.23). Catalysed by histidinol dehydrogenase: DR_2140.
* L-Leucine <=> 4-Methyl-2-oxopentanoate. L-Leucine + 2-Oxoglutarate <=> 4-Methyl-2-oxopentanoate + L-Glutamate (R01090, EC 2.6.1.42). Catalysed by branched-chain amino acid aminotransferase: DR_1626.

Modules complete in this genome
* Valine/isoleucine biosynthesis, pyruvate => valine / 2-oxobutanoate => isoleucine (M00019)
* Shikimate pathway, phosphoenolpyruvate + erythrose-4P => chorismate (M00022)
* Tryptophan biosynthesis, chorismate => tryptophan (M00023)
* Histidine biosynthesis, PRPP => histidine (M00026)
* Citrate cycle, first carbon oxidation, oxaloacetate => 2-oxoglutarate (M00010)
* Glycolysis, core module involving three-carbon compounds (M00002)
* PRPP biosynthesis, ribose-5P => PRPP (M00005)
* Lysine biosynthesis, 2-oxoglutarate => 2-oxoadipate (M00433)
* Pentose phosphate pathway, non-oxidative phase, fructose-6P => ribose-5P (M00007)
* Proline biosynthesis, glutamate => proline (M00015)
* Threonine biosynthesis, aspartate => homoserine => threonine (M00018)
* Isoleucine biosynthesis, threonine => 2-oxobutanoate => isoleucine (M00570)
* Leucine biosynthesis, 2-oxoisovalerate => 2-oxoisocaproate (M00432)
* Arginine biosynthesis, ornithine => arginine (M00844)
